2_gapfilling_blastp (AuReMe/MeneVal): nicotine biosynthesis
Organism: an organism or community that the file does not name
3 reactions and 3 genes.

reaction | equation | compartment | EC | gene rule | PMID
L-ASPARTATE-OXID-RXN: L-aspartate oxidase | L-aspartate + dioxygen → H+ + 2-iminosuccinate + hydrogen peroxide | cytosol | - | (c3098) or (c0825) | -
QUINOLINATE-SYNTHA-RXN: Quinolinate synthetase A | 2-iminosuccinate + glycerone phosphate → quinolinate + 2 H2O + phosphate | cytosol | - | c0825 | -
QUINOPRIBOTRANS-RXN: Nicotinate-nucleotide pyrophosphorylase (carboxylating) | 5-phospho-α-D-ribose 1-diphosphate + quinolinate + 2 H+ → β-nicotinate D-ribonucleotide + diphosphate + CO2 | cytosol | - | c0128 | -

Genes: c3098, c0825, c0128